Pyrimidine metabolism in Streptobacillus moniliformis (strain ATCC 14647 / DSM 12112 / NCTC 10651 / 9901)
Subsystem of Path2Models BMID000000140331, a genome-scale metabolic model of Streptobacillus moniliformis (strain ATCC 14647 / DSM 12112 / NCTC 10651 / 9901). It holds 65 reactions and 46 genes.
The model assigns no subsystems; reactions are grouped by the KEGG pathway of their KEGG reaction, so a group may be only a fragment of its pathway. Arrows are two-way because the pipeline did not curate directions.

- UDP + ADP <-> ATP + UMP(2-) in the intracellular. ATP:UMP phosphotransferase (EC 2.7.4.14, 2.7.4.22, 2.7.4.25, 2.7.4.4), encoded by pyrH [Smon_0215] or cmk [Smon_0934] or MetaCyc_GHY8_964_MONOMER or MetaCyc_GHY8_218_MONOMER. KEGG R00158.
- uracil + 5-phosphoribosyl diphosphate <-> diphosphate(3-) + UMP(2-) in the intracellular. UMP:diphosphate phospho-alpha-D-ribosyltransferase (EC 2.4.2.9), encoded by upp [Smon_0525] or MetaCyc_GHY8_549_MONOMER. KEGG R00966.
- diphosphate(3-) + A 3'-phosphopolynucleotide <-> UTP (3-) + A 3'-phosphopolynucleotide in the intracellular. UTP:RNA uridylyltransferase (EC 2.7.7.48, 2.7.7.52, 2.7.7.6), encoded by SMON_RS01740 [Smon_0341] or rpoB [Smon_0481] or rpoC [Smon_0482] or rpoZ [Smon_0484]. KEGG R00443.
- UDP + A 3'-phosphopolynucleotide <-> A 3'-phosphopolynucleotide + phosphate in the intracellular. polyribonucleotide:phosphate uridylyltransferase (EC 2.7.7.8), encoded by pnp [Smon_0398]. KEGG R00438.
- A 3'-phosphopolynucleotide + CTP(3-) <-> diphosphate(3-) + A 3'-phosphopolynucleotide in the intracellular. CTP:RNA cytidylyltransferase (DNA-directed) (EC 2.7.7.48, 2.7.7.6), encoded by SMON_RS01740 [Smon_0341] or rpoB [Smon_0481] or rpoC [Smon_0482] or rpoZ [Smon_0484]. KEGG R00442.
- CDP + A 3'-phosphopolynucleotide <-> A 3'-phosphopolynucleotide + phosphate in the intracellular. polyribonucleotide:phosphate cytidylyltransferase (EC 2.7.7.8), encoded by pnp [Smon_0398]. KEGG R00440.
- diphosphate(3-) + DNA <-> dCTP(3-) + DNA in the intracellular. Deoxycytidine triphosphate:DNA deoxynucleotidyltransferase (DNA-directed) (EC 2.7.7.7), encoded by SMON_RS01695 [Smon_0332] or holA [Smon_0366] or dnaN [Smon_0578] or SMON_RS03275 [Smon_0637] or dnaX [Smon_0741] or SMON_RS03850 [Smon_0754] or polA [Smon_1103] or SMON_RS07500 [Smon_1474]. KEGG R00377.
- 2 H(+) + dCDP + UMP(2-) <-> uridine + dCTP(3-) in the intracellular. dCTP:uridine 5'-phosphotransferase (EC 2.7.1.48), encoded by udk [Smon_0315]. KEGG R02327.
- 2 H(+) + CMP + dCDP <-> cytidine + dCTP(3-) in the intracellular. dCTP:cytidine 5'-phosphotransferase (EC 2.7.1.48), encoded by udk [Smon_0315]. KEGG R02371.
- H(+) + CMP + ADP <-> ATP + cytidine in the intracellular. ATP:cytidine 5'-phosphotransferase (EC 2.7.1.-, 2.7.1.48, 2.7.1.76), encoded by udk [Smon_0315]. KEGG R00513.
- 2 H(+) + UDP + CMP <-> UTP (3-) + cytidine in the intracellular. UTP:cytidine 5'-phosphotransferase (EC 2.7.1.48), encoded by udk [Smon_0315]. KEGG R00516.
- H(+) + cytidine + GTP <-> H(+) + GDP(2-) + CMP in the intracellular. GTP:cytidine 5'-phosphotransferase (EC 2.7.1.-, 2.7.1.48), encoded by udk [Smon_0315]. KEGG R00517.
- H(+) + uridine + GTP <-> H(+) + GDP(2-) + UMP(2-) in the intracellular. GTP:uridine 5'-phosphotransferase (EC 2.7.1.48), encoded by udk [Smon_0315] or MetaCyc_GHY8_329_MONOMER. KEGG R00968.
- H(+) + ADP + UMP(2-) <-> uridine + ATP in the intracellular. ATP:uridine 5'-phosphotransferase (EC 2.7.1.48), encoded by udk [Smon_0315] or MetaCyc_GHY8_329_MONOMER. KEGG R00964.
- 2 H(+) + UDP + UMP(2-) <-> UTP (3-) + uridine in the intracellular. UTP:uridine 5'-phosphotransferase (EC 2.7.1.48), encoded by udk [Smon_0315]. KEGG R00967.
- 2 H(+) + UMP(2-) + IDP <-> uridine + ITP(3-) in the intracellular. ITP:uridine 5'-phosphotransferase (EC 2.7.1.48), encoded by udk [Smon_0315]. KEGG R00970.
- 2 H(+) + CMP + IDP <-> cytidine + ITP(3-) in the intracellular. ITP:cytidine 5'-phosphotransferase (EC 2.7.1.48), encoded by udk [Smon_0315]. KEGG R00962.
- H(+) + CMP + dADP <-> dATP + cytidine in the intracellular. dATP:cytidine 5'-phosphotransferase (EC 2.7.1.48), encoded by udk [Smon_0315]. KEGG R01548.
- 2 H(+) + CMP + dGDP <-> cytidine + dGTP(3-) in the intracellular. dGTP:cytidine 5'-phosphotransferase (EC 2.7.1.48), encoded by udk [Smon_0315]. KEGG R02091.
- 2 H(+) + dTDP + CMP <-> cytidine + dTTP(3-) in the intracellular. dTTP:cytidine 5'-phosphotransferase (EC 2.7.1.48), encoded by udk [Smon_0315]. KEGG R02096.
- 2 H(+) + CMP + dUDP <-> cytidine + dUTP(3-) in the intracellular. dUTP:cytidine 5'-phosphotransferase (EC 2.7.1.48), encoded by udk [Smon_0315]. KEGG R02372.
- H2O + CMP <-> cytidine + phosphate in the intracellular. Cytidine-5'-monophosphate phosphohydrolase (EC 3.1.3.1, 3.1.3.2, 3.1.3.5), encoded by nadN [Smon_0538]. KEGG R00511.
- H(+) + H2O + cytidine <-> NH4(+) + uridine in the intracellular. Cytidine aminohydrolase (EC 3.5.4.5), encoded by cdd [Smon_0511] or MetaCyc_GHY8_534_MONOMER. KEGG R01878.
- 2 H(+) + CTP(3-) + ADP + phosphate <-> UTP (3-) + NH4(+) + ATP in the intracellular. UTP:ammonia ligase (ADP-forming) (EC 6.3.4.2), encoded by SMON_RS00190 [Smon_0040]. KEGG R00571.
- H(+) + H2O + dCMP(2-) <-> NH4(+) + dUMP in the intracellular. dCMP aminohydrolase (EC 3.5.4.12, 3.5.4.14), encoded by SMON_RS04645 [Smon_0918]. KEGG R01663.
- H2O + dUTP(3-) <-> H(+) + diphosphate(3-) + dUMP in the intracellular. dUTP nucleotidohydrolase (EC 3.6.1.19, 3.6.1.23), encoded by dut [Smon_0589] or rdgB [Smon_1118] or MetaCyc_GHY8_616_MONOMER. KEGG R02100.
- dUDP + ADP <-> dUMP + ATP in the intracellular. ATP:dUMP phosphotransferase (EC 2.7.4.14, 2.7.4.22, 2.7.4.25, 2.7.4.4, 2.7.4.9, 2.7.4.-), encoded by SMON_RS05425 [Smon_1069]. KEGG R02098.
- H(+) + dUMP + ADP <-> ATP + 2'-deoxyuridine in the intracellular. ATP:deoxyuridine 5'-phosphotransferase (EC 2.7.1.21, 2.7.1.76), encoded by SMON_RS08555 [Smon_0750] or MetaCyc_GHY8_780_MONOMER. KEGG R02099.
- H(+) + H2O + 2'-deoxycytidine <-> NH4(+) + 2'-deoxyuridine in the intracellular. Deoxycytidine aminohydrolase (EC 3.5.4.14, 3.5.4.5), encoded by cdd [Smon_0511]. KEGG R02485.
- 2'-deoxyuridine + phosphate <-> uracil + 2-deoxy-alpha-D-ribose 1-phosphate(2-) in the intracellular. deoxyuridine:orthophosphate 2-deoxy-D-ribosyltransferase (EC 2.4.2.1, 2.4.2.2, 2.4.2.23, 2.4.2.4), encoded by deoD [Smon_0510] or SMON_RS03880 [Smon_0760] or MetaCyc_GHY8_531_MONOMER. KEGG R02484.
- thymidine + phosphate <-> thymine + 2-deoxy-alpha-D-ribose 1-phosphate(2-) in the intracellular. thymidine:phosphate deoxy-alpha-D-ribosyltransferase (EC 2.4.2.2, 2.4.2.4), encoded by MetaCyc_GHY8_531_MONOMER. KEGG R01570.
- H2O + pseudouridine 5'-phosphate(2-) <-> uracil + D-ribose 5-phosphate in the intracellular. uracil hydro-lyase (adding D-ribose 5-phosphate;pseudouridine-5'-phosphate-forming) (EC 3.2.-.-, 4.2.1.70), encoded by SMON_RS02840 [Smon_0554]. KEGG R01055.
- H(+) + H2O + cytosine <-> NH4(+) + uracil in the intracellular. Cytosine aminohydrolase (EC 3.5.4.1), no gene assigned. KEGG R00974.
- uridine + phosphate <-> uracil + alpha-D-ribose 1-phosphate(2-) in the intracellular. Uridine:phosphate alpha-D-ribosyltransferase (EC 2.4.2.2, 2.4.2.3), encoded by MetaCyc_GHY8_531_MONOMER. KEGG R01876.
- cytidine + phosphate <-> alpha-D-ribose 1-phosphate(2-) + cytosine in the intracellular. Cytidine:orthophosphate alpha-D-ribosyltransferase (EC 2.4.2.2), encoded by SMON_RS02600 [Smon_0508]. KEGG R02296.
- H2O + cytidine <-> beta-D-ribose + cytosine in the intracellular. Cytidine ribohydrolase (EC 3.2.2.1, 3.2.2.3, 3.2.2.8), encoded by SMON_RS02600 [Smon_0508]. KEGG R02137.
- (6R)-5,10-methylenetetrahydrofolate + dUMP <-> dTMP + dihydrofolate(2-) in the intracellular. 5,10-Methylenetetrahydrofolate:dUMP C-methyltransferase (EC 2.1.1.45), no gene assigned. KEGG R02101.
- dTDP + ADP <-> dTMP + ATP in the intracellular. ATP:dTMP phosphotransferase (EC 2.7.4.12, 2.7.4.9), encoded by SMON_RS05425 [Smon_1069] or MetaCyc_GHY8_1103_MONOMER. KEGG R02094.
- H2O + dTMP <-> thymidine + phosphate in the intracellular. Thymidylate 5'-phosphohydrolase (EC 3.1.3.35, 3.1.3.5), encoded by nadN [Smon_0538]. KEGG R01569.
- H(+) + dTMP + ADP <-> ATP + thymidine in the intracellular. ATP:thymidine 5'-phosphotransferase (EC 2.7.1.21), encoded by SMON_RS08555 [Smon_0750] or MetaCyc_GHY8_780_MONOMER. KEGG R01567.
- diphosphate(3-) + DNA <-> dTTP(3-) + DNA in the intracellular. deoxythymidine triphosphate:DNA deoxynucleotidyltransferase (DNA-directed) (EC 2.7.7.7), encoded by SMON_RS01695 [Smon_0332] or holA [Smon_0366] or dnaN [Smon_0578] or SMON_RS03275 [Smon_0637] or dnaX [Smon_0741] or SMON_RS03850 [Smon_0754] or polA [Smon_1103] or SMON_RS07500 [Smon_1474]. KEGG R00378.
- 2 H(+) + dTDP + UMP(2-) <-> uridine + dTTP(3-) in the intracellular. dTTP:uridine 5'-phosphotransferase (EC 2.7.1.48), encoded by udk [Smon_0315]. KEGG R02097.
- H(+) + dADP + UMP(2-) <-> dATP + uridine in the intracellular. dATP:uridine 5'-phosphotransferase (EC 2.7.1.48), encoded by udk [Smon_0315]. KEGG R01549.
- 2 H(+) + dGDP + UMP(2-) <-> uridine + dGTP(3-) in the intracellular. dGTP:uridine 5'-phosphotransferase (EC 2.7.1.48), encoded by udk [Smon_0315]. KEGG R01880.
- 2 H(+) + dUDP + UMP(2-) <-> uridine + dUTP(3-) in the intracellular. dUTP:uridine 5'-phosphotransferase (EC 2.7.1.48), encoded by udk [Smon_0315]. KEGG R02332.
- thioredoxin disulfide + H2O + dUTP(3-) <-> UTP (3-) + thioredoxin in the intracellular. 2'-Deoxyuridine 5'-triphosphate:oxydized-thioredoxin 2'-oxidoreductase (EC 1.17.4.2), encoded by nrdD [Smon_1233]. KEGG R02023.
- thioredoxin + UDP <-> thioredoxin disulfide + H2O + dUDP in the intracellular. 2'-Deoxyuridine 5'-diphosphate:oxidized-thioredoxin 2'-oxidoreductase (EC 1.17.4.1), encoded by nrdE [Smon_0541] or nrdF [Smon_0542] or MetaCyc_GHY8_565_MONOMER or MetaCyc_GHY8_566_MONOMER. KEGG R02018.
- H(+) + thioredoxin disulfide + NADPH <-> thioredoxin + NADP(+) in the intracellular. NADPH:oxidized-thioredoxin oxidoreductase (EC 1.6.4.5, 1.8.1.9), encoded by SMON_RS03685 [Smon_0720]. KEGG R02016.
- thioredoxin + CTP(3-) <-> thioredoxin disulfide + H2O + dCTP(3-) in the intracellular. 2'-Deoxyuridine 5'-triphosphate:oxydized-thioredoxin 2'-oxidoreductase (EC 1.17.4.2), encoded by nrdD [Smon_1233]. KEGG R02022.
- thioredoxin + CDP <-> thioredoxin disulfide + H2O + dCDP in the intracellular. 2'-Deoxycytidine diphosphate:oxidized-thioredoxin 2'-oxidoreductase (EC 1.17.4.1), encoded by nrdE [Smon_0541] or nrdF [Smon_0542]. KEGG R02024.
- dCDP + ADP <-> dCMP(2-) + ATP in the intracellular. ATP:dCMP phosphotransferase (EC 2.7.4.14, 2.7.4.25, 2.7.4.-), encoded by cmk [Smon_0934] or MetaCyc_GHY8_964_MONOMER. KEGG R01665.
- H2O + dCMP(2-) <-> 2'-deoxycytidine + phosphate in the intracellular. 2'-Deoxycytidine 5'-monophosphate phosphohydrolase (EC 3.1.3.-, 3.1.3.5), encoded by nadN [Smon_0538]. KEGG R01664.
- H2O + dCDP <-> H(+) + dCMP(2-) + phosphate in the intracellular. dCDP nucleotidohydrolase (EC 3.6.1.12, 3.6.1.15, 3.6.1.19, 3.6.1.6, 3.6.1.9), encoded by cmk [Smon_0934]. KEGG R01667.
- 2 H(+) + CTP(3-) + ADP + L-glutamate + phosphate <-> UTP (3-) + H2O + ATP + L-glutamine zwitterion in the intracellular. UTP:L-glutamine amido-ligase (ADP-forming) (EC 6.3.4.2), encoded by SMON_RS00190 [Smon_0040] or MetaCyc_GHY8_40_MONOMER. KEGG R00573.
- H2O + 2 ATP + L-glutamine zwitterion + bicarbonate <-> 2 H(+) + carbamoyl phosphate(2-) + 2 ADP + L-glutamate + phosphate in the intracellular. hydrogen-carbonate:L-glutamine amido-ligase (ADP-forming, carbamate-phosphorylating) (EC 6.3.5.5), no gene assigned. KEGG R00575.
- H(+) + diphosphate(3-) + UMP(2-) <-> UTP (3-) + H2O in the intracellular. Uridine triphosphate pyrophosphohydrolase (EC 3.1.3.31, 3.1.4.1, 3.6.1.19, 3.6.1.23, 3.6.1.8, 3.6.1.9), encoded by rdgB [Smon_1118]. KEGG R00662.
- H(+) + H(+) + UDP + phosphate <-> UTP (3-) + H2O in the intracellular. UTP phosphohydrolase (EC 3.1.3.31, 3.1.3.8, 3.6.1.15, 3.6.1.28, 3.6.1.3, 3.6.1.39, 3.6.1.5, 3.6.1.6, 3.6.1.9, 3.6.3.44, 3.6.4.1, 3.6.4.12, 3.6.4.13, 3.6.4.2, 3.6.4.8, 3.6.4.9), no gene assigned. KEGG R00159.
- H(+) + UDP + ATP <-> UTP (3-) + ADP in the intracellular. ATP:UDP phosphotransferase (EC 2.7.4.6), no gene assigned. KEGG R00156.
- H2O + UMP(2-) <-> uridine + phosphate in the intracellular. Uridine 5'-monophosphate phosphohydrolase (EC 3.1.3.1, 3.1.3.2, 3.1.3.25, 3.1.3.31, 3.1.3.5, 3.1.4.16), encoded by nadN [Smon_0538]. KEGG R00963.
- UDP + H2O <-> H(+) + UMP(2-) + phosphate in the intracellular. UDP phosphohydrolase (EC 3.1.3.31, 3.6.1.15, 3.6.1.22, 3.6.1.42, 3.6.1.5, 3.6.1.6, 3.6.1.9, 3.6.4.9), no gene assigned. KEGG R00155.
- H(+) + pseudouridine 5'-phosphate(2-) + ADP <-> ATP + pseudouridine in the intracellular. ATP:pseudouridine 5'-phosphotransferase (EC 2.7.1.83), encoded by SMON_RS02845 [Smon_0555]. KEGG R03315.
- CDP + ADP <-> ATP + CMP in the intracellular. ATP:CMP phosphotransferase (EC 2.7.4.14, 2.7.4.25, 2.7.4.3), encoded by cmk [Smon_0934] or MetaCyc_GHY8_964_MONOMER. KEGG R00512.
- H(+) + CDP + ATP <-> CTP(3-) + ADP in the intracellular. ATP:CDP phosphotransferase (EC 2.7.4.3, 2.7.4.6), no gene assigned. KEGG R00570.
- H2O + CTP(3-) <-> H(+) + CDP + phosphate in the intracellular. CTP phosphohydrolase (EC 3.1.3.2, 3.1.3.8, 3.1.4.16, 3.1.4.37, 3.6.1.15, 3.6.1.28, 3.6.1.3, 3.6.1.5, 3.6.1.6, 3.6.1.9, 3.6.3.44, 3.6.4.1, 3.6.4.12, 3.6.4.13, 3.6.4.2, 3.6.4.8, 3.6.4.9), no gene assigned. KEGG R00569.
- H2O + CDP <-> H(+) + CMP + phosphate in the intracellular. CDP phosphohydrolase (EC 3.1.3.2, 3.1.3.31, 3.1.4.16, 3.1.4.37, 3.6.1.15, 3.6.1.5, 3.6.1.6, 3.6.1.9, 3.6.4.9), no gene assigned. KEGG R00514.

Genes: nrdE, nrdF, MetaCyc_GHY8_565_MONOMER, MetaCyc_GHY8_566_MONOMER, pyrH, cmk, MetaCyc_GHY8_964_MONOMER, MetaCyc_GHY8_218_MONOMER, pnp, SMON_RS01740, rpoB, rpoC, rpoZ, SMON_RS00190, MetaCyc_GHY8_40_MONOMER, upp, MetaCyc_GHY8_549_MONOMER, udk, MetaCyc_GHY8_329_MONOMER, nadN, cdd, MetaCyc_GHY8_534_MONOMER, SMON_RS02600, SMON_RS03685, nrdD, SMON_RS01695, holA, dnaN, SMON_RS03275, dnaX, SMON_RS03850, polA, SMON_RS07500, SMON_RS04645, dut, rdgB, MetaCyc_GHY8_616_MONOMER, SMON_RS05425, SMON_RS08555, MetaCyc_GHY8_780_MONOMER, deoD, SMON_RS03880, MetaCyc_GHY8_531_MONOMER, MetaCyc_GHY8_1103_MONOMER, SMON_RS02845, SMON_RS02840